One subsystem of bin30.mdl (vicru93/Community-scale-metabolic-modelling-in-AD), a genome-scale metabolic model of an organism or community that the file does not name: 4 reactions and 10 genes.
The model file names no subsystems; reactions are grouped by the subsystem or pathway that their identifiers have in BiGG, VMH, KEGG or MetaCyc, so a group may be only a fragment of its pathway.

- GSH + Formaldehyde <=> S-(Hydroxymethyl)glutathione in the cytosol. S-(hydroxymethyl)glutathione synthase (EC 4.4.1.22), no gene assigned. Rhea 22491, 22489; KEGG R06982; MetaNetX MNXR99239.
- ATP + D-fructose-6-phosphate => ADP + H+ + D-fructose-1,6-bisphosphate in the cytosol. ATP:D-fructose-6-phosphate 1-phosphotransferase (EC 2.7.1.11), encoded by bin30.fa_assembly.RAST.CDS.794 and bin30.fa_assembly.RAST.CDS.58 and bin30.fa_assembly.RAST.CDS.794_mRNA and bin30.fa_assembly.RAST.CDS.58_mRNA. Rhea 16112; KEGG R00756; MetaNetX MNXR138694.
- H2O + D-fructose-1,6-bisphosphate => Phosphate + D-fructose-6-phosphate in the cytosol. D-Fructose-1,6-bisphosphate 1-phosphohydrolase (EC 3.1.3.11), encoded by bin30.fa_assembly.RAST.CDS.132 and bin30.fa_assembly.RAST.CDS.132_mRNA. Rhea 11067, 11065; KEGG R00762; MetaNetX MNXR138346.
- D-fructose-1,6-bisphosphate <=> Glycerone-phosphate + Glyceraldehyde3-phosphate in the cytosol. D-fructose-1,6-bisphosphate D-glyceraldehyde-3-phosphate-lyase (glycerone-phosphate-forming) (EC 4.1.2.13), encoded by bin30.fa_assembly.RAST.CDS.1984_mRNA and bin30.fa_assembly.RAST.CDS.1984 and bin30.fa_assembly.RAST.CDS.2138 and bin30.fa_assembly.RAST.CDS.2138_mRNA. Rhea 14732; KEGG R01068; MetaNetX MNXR99459.

Subsystem: Methane metabolism